A KEGG organism pathway
Organism: Pteropus vampyrus (Indian flying fox) (Eukaryotes > Animals > Mammals > Chiroptera)
Genes are placed on KEGG's reference pathway by orthology. The organism may not use every step.

Reaction sequence 1
Step 1: Choline => Choline phosphate. ATP + Choline <=> ADP + Choline phosphate (R01021, EC 2.7.1.32). Catalysed by choline/ethanolamine kinase: CHKA (120584742), CHKB (120602824).
Step 2: Choline phosphate => CDP-choline. CTP + Choline phosphate <=> Diphosphate + CDP-choline (R01890, EC 2.7.7.15). Catalysed by choline-phosphate cytidylyltransferase: PCYT1A (120593021), PCYT1B (120610210).
Step 3: CDP-choline => Phosphatidylcholine. CDP-choline + 1,2-Diacyl-sn-glycerol <=> CMP + Phosphatidylcholine (R01321, EC 2.7.8.2). Catalysed by diacylglycerol cholinephosphotransferase: CHPT1 (120614962); choline/ethanolamine phosphotransferase: CEPT1 (120585016).

Reaction sequence 2
Step 1: Phosphatidylethanolamine => Phosphatidyl-N-methylethanolamine. S-Adenosyl-L-methionine + Phosphatidylethanolamine <=> S-Adenosyl-L-homocysteine + Phosphatidyl-N-methylethanolamine (R02056, EC 2.1.1.17). Catalysed by phosphatidylethanolamine/phosphatidyl-N-methylethanolamine N-methyltransferase: PEMT (120589874).
Step 2: Phosphatidyl-N-methylethanolamine => Phosphatidyl-N-dimethylethanolamine. S-Adenosyl-L-methionine + Phosphatidyl-N-methylethanolamine <=> S-Adenosyl-L-homocysteine + Phosphatidyl-N-dimethylethanolamine (R03424, EC 2.1.1.71). Catalysed by phosphatidylethanolamine/phosphatidyl-N-methylethanolamine N-methyltransferase: PEMT.
Step 3: Phosphatidyl-N-dimethylethanolamine => Phosphatidylcholine. S-Adenosyl-L-methionine + Phosphatidyl-N-dimethylethanolamine <=> S-Adenosyl-L-homocysteine + Phosphatidylcholine (R01320, EC 2.1.1.71). Catalysed by phosphatidylethanolamine/phosphatidyl-N-methylethanolamine N-methyltransferase: PEMT.

Reaction sequence 3
Step 1: Ethanolamine => Ethanolamine phosphate. ATP + Ethanolamine <=> ADP + Ethanolamine phosphate (R01468, EC 2.7.1.82). Catalysed by ethanolamine kinase: ETNK2 (120617979), ETNK1 (120618358); choline/ethanolamine kinase: CHKA, CHKB.
Step 2: Ethanolamine phosphate => CDP-ethanolamine. CTP + Ethanolamine phosphate <=> Diphosphate + CDP-ethanolamine (R02038, EC 2.7.7.14). Catalysed by ethanolamine-phosphate cytidylyltransferase: PCYT2 (120600045).
Step 3: CDP-ethanolamine => Phosphatidylethanolamine. CDP-ethanolamine + 1,2-Diacyl-sn-glycerol <=> CMP + Phosphatidylethanolamine (R02057, EC 2.7.8.1). Catalysed by ethanolaminephosphotransferase: SELENOI (120621873); choline/ethanolamine phosphotransferase: CEPT1.

Reaction sequence 4 (genes listed for only part of it)
Step 1: Phosphatidate => CDP-diacylglycerol. CTP + Phosphatidate <=> Diphosphate + CDP-diacylglycerol (R01799, EC 2.7.7.41). Catalysed by phosphatidate cytidylyltransferase: CDS1 (120588291), CDS2 (120603422).
Step 2: CDP-diacylglycerol => Phosphatidylserine. Reaction R01800. No gene is listed for this step.
Step 3: Phosphatidylserine => Phosphatidylethanolamine. Phosphatidylserine <=> Phosphatidylethanolamine + CO2 (R02055, EC 4.1.1.65). Catalysed by phosphatidylserine decarboxylase: PISD (120602017).

Further reactions
- Choline => Acetylcholine. Acetyl-CoA + Choline <=> CoA + Acetylcholine (R01023, EC 2.3.1.6). Catalysed by choline O-acetyltransferase: CHAT (120609738).
- Acetylcholine => Choline. Acetylcholine + H2O <=> Choline + Acetate (R01026, EC 3.1.1.7). Catalysed by acetylcholinesterase: ACHE (120591764).
- Choline phosphate => Choline. Choline phosphate + H2O <=> Choline + Orthophosphate (R06871, EC 3.1.3.75). Catalysed by phosphoethanolamine/phosphocholine phosphatase: PHOSPHO1 (120611273).
- Phosphatidylcholine => Phosphatidate. Phosphatidylcholine + H2O <=> Phosphatidate + Choline (R01310, EC 3.1.4.4). Catalysed by phospholipase D1/2: PLD1 (120604387), PLD2 (120607875); phospholipase D3/4: PLD3 (120595645), PLD4 (120613962).
- Phosphatidate => 1,2-Diacyl-sn-glycerol. Phosphatidate + H2O <=> 1,2-Diacyl-sn-glycerol + Orthophosphate (R02239, EC 3.1.3.4). Catalysed by phospholipid phosphatase: PLPP2 (120599576), PLPP1 (120608183), PLPP3 (120621720); phosphatidate phosphatase LPIN: LPIN2 (120588069), LPIN3 (120603674), LPIN1 (120621953); diacylglycerol diphosphate phosphatase / phosphatidate phosphatase: PLPP5 (120595615), PLPP4 (120608867).
- 1,2-Diacyl-sn-glycerol => Phosphatidate. ATP + 1,2-Diacyl-sn-glycerol <=> ADP + Phosphatidate (R02240, EC 2.7.1.107). Catalysed by diacylglycerol kinase (ATP): DGKQ (120582929), DGKG (120592829), DGKD (120596977), DGKI (120601100), DGKB (120602297), DGKA (120604891), DGKZ (120606722), DGKK (120612437), DGKH (120614373), DGKE (120620783).
- Phosphatidylcholine => 1-Acyl-sn-glycero-3-phosphocholine. Phosphatidylcholine + H2O <=> 1-Acyl-sn-glycero-3-phosphocholine + Fatty acid (R01315, EC 3.1.1.4). Catalysed by secretory phospholipase A2: PLA2G12A (120591221), PLA2G2D (120595974), PLA2G5 (120596001), PLA2G2F (120596097), PLA2G2C (120596113), PLA2G2E (120596230), PLA2G2A (120596248), PLA2G3 (120602005), PLA2G1B (120606701), PLA2G12B (120609522), 120620420; phospholipase B1, membrane-associated: PLB1 (120621815); cytosolic phospholipase A2: PLA2G4A (120617546), PLA2G4F (120622753), PLA2G4E (120622754), PLA2G4D (120622755), PLA2G4B (120622836); calcium-independent phospholipase A2: PLA2G6 (120614822); HRAS-like suppressor 3: 120600868.
- 1-Acyl-sn-glycero-3-phosphocholine => Phosphatidylcholine. Acyl-CoA + 1-Acyl-sn-glycero-3-phosphocholine <=> CoA + Phosphatidylcholine (R01318, EC 2.3.1.23). Catalysed by lysophosphatidylcholine acyltransferase / lyso-PAF acetyltransferase: 120583148, LPCAT1 (120586140), LPCAT2 (120617294); lysophospholipid acyltransferase: LPCAT4 (120587241); lysophospholipid acyltransferase 5: LPCAT3 (120611675).
- Phosphatidylcholine => 2-Acyl-sn-glycero-3-phosphocholine. Phosphatidylcholine + H2O <=> 2-Acyl-sn-glycero-3-phosphocholine + Fatty acid (R01316, EC 3.1.1.32). Catalysed by HRAS-like suppressor 3: 120600868.
- Phosphatidylcholine => 1-Acyl-sn-glycero-3-phosphocholine. Phosphatidylcholine + Sterol <=> 1-Acyl-sn-glycero-3-phosphocholine + Steryl ester (R02114, EC 2.3.1.43). Catalysed by lecithin-cholesterol acyltransferase: LCAT (120593891).
- 1-Acyl-sn-glycero-3-phosphocholine => sn-Glycero-3-phosphocholine. 1-Acyl-sn-glycero-3-phosphocholine + H2O <=> sn-Glycero-3-phosphocholine + Fatty acid (R02746, EC 3.1.1.5). Catalysed by lysophospholipase I: LYPLA1 (120607245); lysophospholipase III: PLA2G15 (120593910); phospholipase B1, membrane-associated: PLB1; lysophospholipid hydrolase: PNPLA6 (120599048), PNPLA7 (120599827).
- sn-Glycero-3-phosphocholine => sn-Glycerol 3-phosphate + Choline. sn-Glycero-3-phosphocholine + H2O <=> Choline + sn-Glycerol 3-phosphate (R01030, EC 3.1.4.2). Catalysed by glycerophosphocholine phosphodiesterase GPCPD1: GPCPD1 (120603420); glycerophosphocholine phosphodiesterase: GDPD5 (120590358).
- sn-Glycerol 3-phosphate <=> Glycerone phosphate. sn-Glycerol 3-phosphate + NAD+ <=> Glycerone phosphate + NADH + H+ (R00842, EC 1.1.1.8). Catalysed by glycerol-3-phosphate dehydrogenase (NAD+): GPD1L (120586798), GPD1 (120618178).
- Glycerone phosphate => Acylglycerone phosphate. Acyl-CoA + Glycerone phosphate <=> CoA + Acylglycerone phosphate (R01013, EC 2.3.1.42). Catalysed by glyceronephosphate O-acyltransferase: GNPAT (120592589).
- 1-Acyl-sn-glycerol 3-phosphate => Phosphatidate. Phosphatidate + CoA <=> 1-Acyl-sn-glycerol 3-phosphate + Acyl-CoA (R02241, EC 2.3.1.51). Catalysed by lysophosphatidate acyltransferase: AGPAT2 (120599791), AGPAT1 (120618883); lysocardiolipin and lysophospholipid acyltransferase: LCLAT1 (120621805); lysophospholipid acyltransferase 1/2: MBOAT1 (120605573), MBOAT2 (120622063); lysophosphatidic acid acyltransferase / lysophosphatidylinositol acyltransferase: AGPAT3 (120598864), AGPAT4 (120617533); lysophosphatidiate acyltransferase: AGPAT5 (120614412).
- sn-Glycerol 3-phosphate <=> Glycerone phosphate. sn-Glycerol 3-phosphate + FAD <=> Glycerone phosphate + FADH2 (R00848, EC 1.1.5.3). Catalysed by glycerol-3-phosphate dehydrogenase: GPD2 (120596894).
- sn-Glycerol 3-phosphate => 1-Acyl-sn-glycerol 3-phosphate. sn-Glycerol 3-phosphate + Acyl-CoA <=> 1-Acyl-sn-glycerol 3-phosphate + CoA (R00851, EC 2.3.1.15). Catalysed by glycerol-3-phosphate O-acyltransferase 1/2: GPAM (120609093), GPAT2 (120610269); glycerol-3-phosphate O-acyltransferase 3/4: GPAT3 (120588289), GPAT4 (120595683).
- CDP-glycerol => sn-Glycerol 3-phosphate. CDP-glycerol + H2O <=> CMP + sn-Glycerol 3-phosphate (R00855, EC 3.6.1.16). Catalysed by manganese-dependent ADP-ribose/CDP-alcohol diphosphatase: ADPRM (120589741).
- Phosphatidylcholine => Phosphatidylserine. Phosphatidylcholine + L-Serine <=> Phosphatidylserine + Choline (R07377). Catalysed by phosphatidylserine synthase 1: PTDSS1 (120605461).
- Phosphatidylserine => 2-Acyl-sn-glycero-3-phosphoserine. Phosphatidylserine + H2O <=> 2-Acyl-sn-glycero-3-phosphoserine + Fatty acid (R04034, EC 3.1.1.111, 3.1.1.32). Catalysed by phosphatidylserine sn-1 acylhydrolase: PLA1A (120586660); HRAS-like suppressor 3: 120600868.
- 2-Acyl-sn-glycero-3-phosphocholine => sn-Glycero-3-phosphocholine. 2-Acyl-sn-glycero-3-phosphocholine + H2O <=> sn-Glycero-3-phosphocholine + Fatty acid (R02747, EC 3.1.1.5). Catalysed by lysophospholipase II: LYPLA2 (120595961); phospholipase B1, membrane-associated: PLB1; lysophospholipid hydrolase: PNPLA6, PNPLA7.
- Phosphatidylethanolamine => Phosphatidate. Phosphatidylethanolamine + H2O <=> Ethanolamine + Phosphatidate (R02051, EC 3.1.4.4). Catalysed by phospholipase D1/2: PLD1, PLD2; phospholipase D3/4: PLD3, PLD4.
- Phosphatidylethanolamine => Ethanolamine phosphate + 1,2-Diacyl-sn-glycerol. Phosphatidylethanolamine + H2O <=> 1,2-Diacyl-sn-glycerol + Ethanolamine phosphate (R02052, EC 3.1.4.62). Catalysed by sphingomyelin synthase / ceramide phosphoethanolamine synthase / phosphatidylethanolamine phospholipase C: SGMS2 (120591200), SGMS1 (120609363); ceramide phosphoethanolamine synthase / phosphatidylethanolamine phospholipase C: SAMD8 (120609560).
- Ethanolamine phosphate => Acetaldehyde. Ethanolamine phosphate + H2O <=> Acetaldehyde + Ammonia + Orthophosphate (R00748, EC 4.2.3.2). Catalysed by ethanolamine-phosphate phospho-lyase: ETNPPL (120591146).
- Ethanolamine phosphate => Ethanolamine. Ethanolamine phosphate + H2O <=> Ethanolamine + Orthophosphate (R06870, EC 3.1.3.75). Catalysed by phosphoethanolamine/phosphocholine phosphatase: PHOSPHO1.
- Phosphatidylethanolamine => 1-Acyl-sn-glycero-3-phosphoethanolamine. Phosphatidylethanolamine + H2O <=> 1-Acyl-sn-glycero-3-phosphoethanolamine + Fatty acid (R02053, EC 3.1.1.4). Catalysed by secretory phospholipase A2: PLA2G12A, PLA2G2D, PLA2G5, PLA2G2F, PLA2G2C, PLA2G2E, PLA2G2A, PLA2G3, PLA2G1B, PLA2G12B, 120620420; phospholipase B1, membrane-associated: PLB1; cytosolic phospholipase A2: PLA2G4A, PLA2G4F, PLA2G4E, PLA2G4D, PLA2G4B; calcium-independent phospholipase A2: PLA2G6; HRAS-like suppressor 3: 120600868.
- 1-Acyl-sn-glycero-3-phosphoethanolamine => sn-Glycero-3-phosphoethanolamine. 1-Acyl-sn-glycero-3-phosphoethanolamine + H2O <=> Fatty acid + sn-Glycero-3-phosphoethanolamine (R03416, EC 3.1.1.5). Catalysed by lysophospholipase I: LYPLA1; phospholipase B1, membrane-associated: PLB1; lysophospholipid hydrolase: PNPLA6, PNPLA7.
- sn-Glycero-3-phosphoethanolamine => Ethanolamine + sn-Glycerol 3-phosphate. sn-Glycero-3-phosphoethanolamine + H2O <=> Ethanolamine + sn-Glycerol 3-phosphate (R01470, EC 3.1.4.2). Catalysed by glycerophosphocholine phosphodiesterase GPCPD1: GPCPD1; glycerophosphocholine phosphodiesterase: GDPD5.
- 1-Acyl-sn-glycero-3-phosphoethanolamine => Phosphatidylethanolamine. Phosphatidylethanolamine + CoA <=> 1-Acyl-sn-glycero-3-phosphoethanolamine + Acyl-CoA (R04480, EC 2.3.1.23). Catalysed by lysophospholipid acyltransferase: LPCAT4; lysophospholipid acyltransferase 5: LPCAT3; lysophospholipid acyltransferase 1/2: MBOAT1, MBOAT2.
- Phosphatidylethanolamine => 2-Acyl-sn-glycero-3-phosphoethanolamine. Phosphatidylethanolamine + H2O <=> 2-Acyl-sn-glycero-3-phosphoethanolamine + Fatty acid (R02054, EC 3.1.1.32). Catalysed by HRAS-like suppressor 3: 120600868.
- 2-Acyl-sn-glycero-3-phosphoethanolamine => sn-Glycero-3-phosphoethanolamine. 2-Acyl-sn-glycero-3-phosphoethanolamine + H2O <=> Fatty acid + sn-Glycero-3-phosphoethanolamine (R03417, EC 3.1.1.5). Catalysed by lysophospholipase II: LYPLA2; phospholipase B1, membrane-associated: PLB1; lysophospholipid hydrolase: PNPLA6, PNPLA7.
- Phosphatidylethanolamine => Phosphatidylserine. Phosphatidylethanolamine + L-Serine <=> Phosphatidylserine + Ethanolamine (R07376, EC 2.7.8.29). Catalysed by phosphatidylserine synthase 2: PTDSS2 (120584653).
- CDP-diacylglycerol => Phosphatidylglycerophosphate. CDP-diacylglycerol + sn-Glycerol 3-phosphate <=> CMP + Phosphatidylglycerophosphate (R01801, EC 2.7.8.5). Catalysed by CDP-diacylglycerol---glycerol-3-phosphate 3-phosphatidyltransferase: PGS1 (120600226).
- CDP-diacylglycerol + Phosphatidylglycerol => Cardiolipin. Phosphatidylglycerol + CDP-diacylglycerol <=> Cardiolipin + CMP (R02030, EC 2.7.8.41). Catalysed by cardiolipin synthase (CMP-forming): CRLS1 (120603413).
- Monolysocardiolipin => Cardiolipin. Acyl-CoA + Monolysocardiolipin <=> CoA + Cardiolipin (R09037, EC 2.3.1.-). Catalysed by monolysocardiolipin acyltransferase: TAZ (120605900); lysocardiolipin and lysophospholipid acyltransferase: LCLAT1.
- CDP-diacylglycerol => 1-Phosphatidyl-D-myo-inositol. CDP-diacylglycerol + myo-Inositol <=> CMP + 1-Phosphatidyl-D-myo-inositol (R01802, EC 2.7.8.11). Catalysed by CDP-diacylglycerol--inositol 3-phosphatidyltransferase: CDIPT (120620107).
- 1-Acylglycerophosphoinositol => 1-Phosphatidyl-D-myo-inositol. Acyl-CoA + 1-Acylglycerophosphoinositol <=> CoA + 1-Phosphatidyl-D-myo-inositol (R09034, EC 2.3.1.-). Catalysed by lysocardiolipin and lysophospholipid acyltransferase: LCLAT1; lysophospholipid acyltransferase 7: MBOAT7 (120616470); lysophosphatidic acid acyltransferase / lysophosphatidylinositol acyltransferase: AGPAT3, AGPAT4.
- 1-Acyl-sn-glycero-3-phosphoserine => Phosphatidylserine. Acyl-CoA + 1-Acyl-sn-glycero-3-phosphoserine <=> CoA + Phosphatidylserine (R09035, EC 2.3.1.-). Catalysed by lysophospholipid acyltransferase: LPCAT4; lysophospholipid acyltransferase 5: LPCAT3; lysophospholipid acyltransferase 1/2: MBOAT1, MBOAT2.
- 1-Acyl-sn-glycero-3-phosphoglycerol => Phosphatidylglycerol. Acyl-CoA + 1-Acyl-sn-glycero-3-phosphoglycerol <=> CoA + Phosphatidylglycerol (R09036, EC 2.3.1.-). Catalysed by lysophosphatidylcholine acyltransferase / lyso-PAF acetyltransferase: 120583148, LPCAT1, LPCAT2; lysophospholipid acyltransferase: LPCAT4; lysocardiolipin and lysophospholipid acyltransferase: LCLAT1; lysophosphatidylglycerol acyltransferase 1: LPGAT1 (120617512).

The pathway described above: Glycerophospholipid metabolism - Pteropus vampyrus (Indian flying fox)
KEGG pathway pgig00564
Class: Metabolism > Lipid metabolism

Modules complete in this genome
- Phosphatidylcholine (PC) biosynthesis, choline => PC (M00090)
- Phosphatidylcholine (PC) biosynthesis, PE => PC (M00091)
- Phosphatidylethanolamine (PE) biosynthesis, ethanolamine => PE (M00092)
